# De Novo Triacylglycerol Biosynthesis TG(i-22:0/12:0/a-13:0) (SMP0041621, PW042525)

Organism: Homo sapiens
Category: Metabolic

## Summary
A triglyceride (TG, triacylglycerol, TAG, or triacylglyceride) is an ester derived from glycerol and three fatty acids. Triglycerides are the main constituents of body fat in humans and other animals, as well as vegetable fat. They are also present in the blood to enable the bidirectional transference of adipose fat and blood glucose from the liver, and are a major component of human skin oils. (Wikipedia) De novo biosynthesis of triglycerides is also known as the phosphatidic acid pathway, and it is mainly associated with the liver and adipose tissue. All membrane-localized enzymes are coloured dark green in the image. First, dihydroxyacetone phosphate (or glycerone phosphate) from glycolysis is used by the cytosolic enzyme glycerol-3-phosphate dehydrogenase [NAD(+)] to synthesize sn-glycerol 3-phosphate. Second, the mitochondrial outer membrane enzyme glycerol-3-phosphate acyltransferase esterifies an acyl-group to the sn-1 position of sn-glycerol 3-phosphate to form 1-acyl-sn-glycerol 3-phosphate (lysophosphatidic acid or LPA). The next three steps are localized to the endoplasmic reticulum membrane. The enzyme 1-acyl-sn-glycerol-3-phosphate acyltransferase converts LPA into phosphatidic acid (1,2-diacyl-sn-glycerol 3-phosphate) by esterifying an acyl-group to the sn-2 position of the glycerol backbone. Next, magnesium-dependent phosphatidate phosphatase catalyzes the conversion of phosphatidic acid into diacylglycerol. Last, the enzyme diacylglycerol O-acyltransferase synthesizes triacylglycerol from diacylglycerol and a fatty acyl-CoA.

## Steps
1. NADH + Dihydroxyacetone phosphate + Hydrogen Ion => NAD + Glycerol 3-phosphate; catalyst: Glycerol-3-phosphate dehydrogenase [NAD(+)], cytoplasmic (GPD1)
2. Isodocosanoyl-CoA + Glycerol 3-phosphate => Coenzyme A + LPA(i-22:0/0:0); catalyst: Glycerol-3-phosphate acyltransferase 1, mitochondrial (GPAM)
3. LPA(i-22:0/0:0) + Lauroyl-CoA => Coenzyme A + PA(i-22:0/12:0); catalyst: 1-acyl-sn-glycerol-3-phosphate acyltransferase alpha (AGPAT1)
4. Water + PA(i-22:0/12:0) => DG(i-22:0/12:0/0:0) + Phosphate; catalyst: Phosphatidate phosphatase LPIN1 (LPIN1)
5. Anteisotridecanoyl-CoA + DG(i-22:0/12:0/0:0) => Coenzyme A + TG(i-22:0/12:0/a-13:0); catalyst: Diacylglycerol O-acyltransferase 1 (DGAT1)

## Linked pathways
Glycolysis via Dihydroxyacetone phosphate

## Proteins
Glycerol-3-phosphate acyltransferase 1, mitochondrial (GPAM, Q9HCL2); Glycerol-3-phosphate dehydrogenase [NAD(+)], cytoplasmic (GPD1, P21695); 1-acyl-sn-glycerol-3-phosphate acyltransferase alpha (AGPAT1, Q99943); Diacylglycerol O-acyltransferase 1 (DGAT1, O75907); Phosphatidate phosphatase LPIN1 (LPIN1, Q14693)

## Metabolites
Anteisotridecanoyl-CoA; Coenzyme A; DG(i-22:0/12:0/0:0); Dihydroxyacetone phosphate; Glycerol 3-phosphate; Hydrogen Ion; Isodocosanoyl-CoA; LPA(i-22:0/0:0); Lauroyl-CoA; NAD; NADH; PA(i-22:0/12:0); Phosphate; TG(i-22:0/12:0/a-13:0); Water

## References
PMID 18238778, PMID 21873652, PMID 16214399, PMID 8944226, PMID 24549054, PMID 7772607, PMID 14702039, PMID 17974005